40518.13 (emmamglass/ProbioticsAndWomensHealth): Porphyrin and chlorophyll metabolism
Organism: Ruminococcus bromii
17 reactions and 19 genes.
The model file names no subsystems; reactions are grouped by the subsystem or pathway that their identifiers have in BiGG, VMH, KEGG or MetaCyc, so a group may be only a fragment of its pathway.
The model names genes by KEGG entries, such as fnf:BSQ88_07340. These are probably homologs, not this organism's own genes.

- CoproporphyrinogenIII + 2 S-Adenosyl-L-methionine <-> ProtoporphyrinogenIX + 2 5'-Deoxyadenosine + 2 CO2 + 2 L-Methionine in the cytosol. Coproporphyrinogen-Iii:S-Adenosyl-L-Methionine Oxidoreductase(Decarboxylating) (EC 1.3.98.3, 1.3.99.22), encoded by fnf:BSQ88_07340 or ele:Elen_1649 or ruj:E5Z56_10255 or ruj:E5Z56_09225 or chy:CHY_0411.
- L-Glutamate1-semialdehyde <-> 5-Aminolevulinate in the cytosol. (S)-4-Amino-5-oxopentanoate 4,5-aminomutase (EC 5.4.3.8), encoded by ruj:E5Z56_09470.
- 2 5-Aminolevulinate -> Porphobilinogen + 2 H2O + H+ in the cytosol. 5-Aminolevulinate hydro-lyase(adding 5-aminolevulinate and (EC 4.2.1.24), encoded by ruj:E5Z56_09465.
- H2O + 4 Porphobilinogen -> 4 NH3 + Hydroxymethylbilane in the cytosol. (4-[2-carboxyethyl]-3-[carboxymethyl]pyrrol-2-yl)methyltransferase (hydrolysing) (EC 2.5.1.61, 4.3.1.8), encoded by ruj:E5Z56_09455.
- Hydroxymethylbilane <-> UroporphyrinogenIII + H2O in the cytosol. Hydroxymethylbilane hydro-lyase(cyclizing) (EC 4.2.1.75), encoded by ruj:E5Z56_09460.
- 2 S-Adenosyl-L-methionine + UroporphyrinogenIII <-> Precorrin 2 + 2 S-Adenosyl-homocysteine + H+ in the cytosol. Uroporphyrinogen Methyltransferase (EC 2.1.1.107), encoded by ruj:E5Z56_09460.
- Cobalt-precorrin 5B + S-Adenosyl-L-methionine <-> Cobalt-precorrin 6 + S-Adenosyl-homocysteine + H+ in the cytosol. S-Adenosyl-L-Methionine:Cobalt-Precorrin-5B (C1)-Methyltransferase (EC 2.1.1.195), encoded by fpra:CG447_11805 or fpa:FPR_29210 or pth:PTH_0951.
- NAD + Precorrin 2 <-> NADH + 2 H+ + Sirohydrochlorin in the cytosol. S-Adenosyl-L-methionine:uroporphyrin-III C-methyltransferase (EC 1.3.1.76), encoded by ruj:E5Z56_09450.
- Co2+ + Sirohydrochlorin <-> Cobalt-precorrin 2 + 2 H+ in the cytosol. Anaerobic Cobalt Chelatase (EC 4.99.1.3), encoded by kal:KALB_1452.
- Fe2+ + Sirohydrochlorin <-> Siroheme + 2 H+ in the cytosol. Sirohydrochlorin Ferrochelatase (EC 4.99.1.4), encoded by ruj:E5Z56_09450.
- alpha-Ribazole 5'-phosphate + H2O -> alpha-Ribazole + Phosphate in the cytosol. alpha-ribazole 5-phosphate phosphatase (EC 3.1.3.73), encoded by ruj:E5Z56_11400 or thep:DYI95_010310.
- (R)-1-Aminopropan-2-yl phosphate + Adenosylcobyric acid + ATP <-> Adenosyl cobinamide phosphate + ADP + Phosphate + H+ in the cytosol. Adenosylcobinamide-Phosphate Synthase (EC 6.3.1.10), encoded by thv:ADU37_CDS17790.
- 1-Aminopropan-2-ol + ATP + Adenosylcobyric acid <-> Adenosyl cobinamide + ADP + Phosphate + H+ in the cytosol. adenosylcobyric acid:(R)-1-aminopropan-2-ol ligase (ADP-forming) (EC 6.3.1.10), encoded by thv:ADU37_CDS17790.
- Cobinamide + ATP <-> Triphosphate + Adenosyl cobinamide in the cytosol. ATP:cobinamide Cobeta-adenosyltransferase (EC 2.5.1.17), encoded by ruj:E5Z56_06920.
- Cob(I)yrinate diamide + ATP <-> Adenosyl cobyrinate diamide + Triphosphate in the cytosol. ATP:cob(I)yrinic acid-a,c-diamide Cobeta-adenosyltransferase (EC 2.5.1.17), encoded by ruj:E5Z56_06920.
- Cbl + ATP <-> Calomide + Triphosphate in the cytosol. Atp:Cob(I)Alamin Co-Beta-Adenosyltransferase (EC 2.5.1.17), encoded by ruj:E5Z56_06920.
- Mg + Protoporphyrin + H2O + ATP <-> Mg-protoporphyrin IX + ADP + Phosphate + 3 H+ in the cytosol. Magnesium-protoporphyrin IX chelatase (EC 6.6.1.1), encoded by mka:MK0192.

Genes: fnf:BSQ88_07340, ele:Elen_1649, ruj:E5Z56_10255, ruj:E5Z56_09225, chy:CHY_0411, ruj:E5Z56_09470, fpra:CG447_11805, fpa:FPR_29210, pth:PTH_0951, ruj:E5Z56_11400, thep:DYI95_010310, thv:ADU37_CDS17790, ruj:E5Z56_09460, ruj:E5Z56_09465, kal:KALB_1452, mka:MK0192, ruj:E5Z56_09455, ruj:E5Z56_06920, ruj:E5Z56_09450